Transport [c, mm] in Saccharomyces cerevisiae S288C
Subsystem of The Consensus Genome-Scale Metabolic Model of Yeast (hongzhonglu/digital_cell_course), a genome-scale metabolic model of Saccharomyces cerevisiae S288C. It holds 14 reactions.

1. H2O transport, cytoplasm-mitochondrial membrane (r_3668)
   H2O [cytoplasm] <=> H2O [mitochondrial membrane]

2. carbon dioxide transport, cytoplasm-mitochondrial membrane (r_3669)
   carbon dioxide [cytoplasm] <=> carbon dioxide [mitochondrial membrane]

3. palmitoleoyl-CoA transport, cytoplasm-mitochondrial membrane (r_3670)
   palmitoleoyl-CoA(4-) [cytoplasm] <=> palmitoleoyl-CoA(4-) [mitochondrial membrane]

4. oleoyl-CoA transport, cytoplasm-mitochondrial membrane (r_3671)
   oleoyl-CoA [cytoplasm] <=> oleoyl-CoA [mitochondrial membrane]

5. diglyceride (1-16:0, 2-16:1) transport, mitochondrial membrane-cytoplasm (r_3672)
   diglyceride (1-16:0, 2-16:1) [mitochondrial membrane] <=> diglyceride (1-16:0, 2-16:1) [cytoplasm]

6. diglyceride (1-16:1, 2-16:1) transport, mitochondrial membrane-cytoplasm (r_3673)
   diglyceride (1-16:1, 2-16:1) [mitochondrial membrane] <=> diglyceride (1-16:1, 2-16:1) [cytoplasm]

7. diglyceride (1-18:0, 2-16:1) transport, mitochondrial membrane-cytoplasm (r_3674)
   diglyceride (1-18:0, 2-16:1) [mitochondrial membrane] <=> diglyceride (1-18:0, 2-16:1) [cytoplasm]

8. diglyceride (1-18:1, 2-16:1) transport, mitochondrial membrane-cytoplasm (r_3675)
   diglyceride (1-18:1, 2-16:1) [mitochondrial membrane] <=> diglyceride (1-18:1, 2-16:1) [cytoplasm]

9. diglyceride (1-16:0, 2-18:1) transport, mitochondrial membrane-cytoplasm (r_3676)
   diglyceride (1-16:0, 2-18:1) [mitochondrial membrane] <=> diglyceride (1-16:0, 2-18:1) [cytoplasm]

10. diglyceride (1-16:1, 2-18:1) transport, mitochondrial membrane-cytoplasm (r_3677)
   diglyceride (1-16:1, 2-18:1) [mitochondrial membrane] <=> diglyceride (1-16:1, 2-18:1) [cytoplasm]

11. palmitate transport, mitochondrial membrane-cytoplasm (r_3678)
   palmitate [mitochondrial membrane] <=> palmitate [cytoplasm]

12. stearate transport, mitochondrial membrane-cytoplasm (r_3679)
   stearate [mitochondrial membrane] <=> stearate [cytoplasm]

13. phosphatidylglycerol transport (r_4060)
   phosphatidylglycerol backbone [mitochondrial membrane] => phosphatidylglycerol backbone [cytoplasm]
   Note: pseudo-reaction part of the SLIMEr formalism (PR #112); units in mg/gDWh

14. cardiolipin transport (r_4061)
   cardiolipin backbone [mitochondrial membrane] => cardiolipin backbone [cytoplasm]
   Note: pseudo-reaction part of the SLIMEr formalism (PR #112); units in mg/gDWh